One subsystem of Path2Models BMID000000142670, a genome-scale metabolic model of Blattabacterium sp. (Blaberus giganteus): 1 reaction and 1 gene.
The model assigns no subsystems; reactions are grouped by the KEGG pathway of their KEGG reaction, so a group may be only a fragment of its pathway. Arrows are two-way because the pipeline did not curate directions.

reaction | equation | compartment | EC | gene rule | PMID
5,10-Methylenetetrahydrofolate:glycine hydroxymethyltransferase | (6R)-5,10-methylenetetrahydrofolate + H2O + glycine <=> L-serine + (6S)-5,6,7,8-tetrahydrofolate | intracellular | 2.1.2.1 | BGIGA_438 | -

Subsystem: Cyanoamino acid metabolism